One subsystem of MEint4252 (celawson87/reverseEcology), a genome-scale metabolic model of an organism or community that the file does not name: 3 reactions and 1 gene.
The model file names no subsystems; reactions are grouped by the subsystem or pathway that their identifiers have in BiGG, VMH, KEGG or MetaCyc, so a group may be only a fragment of its pathway.

1. Geranylgeranyl-diphosphate:geranylgeranyl-diphosphate, EC 2.5.1.32, 2.5.1.99
   2 Geranylgeranyl diphosphate -> PPi + Prephytoene diphosphate  (cytosol)
   Genes: MEint4252_CDS_1620

2. prephytoene diphosphate:geranylgeranyl-diphosphate, EC 2.5.1.32
   Prephytoene diphosphate -> PPi + Phytoene  (cytosol)
   Genes: MEint4252_CDS_1620

3. prephytoene diphosphate:geranylgeranyl-diphosphate, EC 2.5.1.32
   Prephytoene diphosphate -> 15-cis-Phytoene + PPi  (cytosol)
   Genes: MEint4252_CDS_1620

Subsystem: Carotenoid biosynthesis